# Type I polyketide structures - Streptomyces sp. HU2014
KEGG pathway sthu01052
Organism: Streptomyces sp. HU2014 (Prokaryotes > Bacteria > Actinomycetota > Streptomyces)
Projected from a reference pathway through KEGG orthologs, so not all of it need apply to this organism.
Only part of this genome's gene assignments is listed here.
Class: Metabolism > Metabolism of terpenoids and polyketides

## Genes
* M1P56_25020: HAD-IIIC family phosphatase [K16027]
* M1P56_24915: niddamycin polyketide synthase 3 [K16373]
